Folate transport and metabolism - Enterobacter sp. AN-K1
KEGG pathway enk04981
Organism: Enterobacter sp. AN-K1 (Prokaryotes > Bacteria > Enterobacteria > Enterobacter)
Derived from the reference map by orthology, which does not show that the pathway is active here.
Class: Organismal Systems > Digestive system

Genes:
  folA (LOC22_14265): type 3 dihydrofolate reductase [K00287; EC 1.5.1.3]
  mmuM (LOC22_15380): homocysteine S-methyltransferase [K00547; EC 2.1.1.10]
  metH (LOC22_12230): methionine synthase [K00548; EC 2.1.1.13]
  thyA (LOC22_06285): thymidylate synthase [K00560; EC 2.1.1.45]
  LOC22_04500: serine hydroxymethyltransferase [K00600; EC 2.1.2.1]
  LOC22_06715: 5-formyltetrahydrofolate cyclo-ligase [K01934; EC 6.3.3.2]
